KBase model GCF_000473995.1: Transport
Organism: Clostridium saccharobutylicum DSM 13864
71 reactions and 68 genes.
The model file names no subsystems; reactions are grouped by the subsystem or pathway that their identifiers have in BiGG, VMH, KEGG or MetaCyc, so a group may be only a fragment of its pathway.

1. L-methionine R-oxide transport via ABC system (rxn05614_c0)
   H2O [cytosol] + ATP [cytosol] + L-methionine R-oxide [extracellular space] -> ADP [cytosol] + Phosphate [cytosol] + H+ [cytosol] + L-methionine R-oxide [cytosol]
   Genes: CLSA_RS19385 and CLSA_RS19380

2. Lead (Pb+2) ABC transporter (rxn10344_c0)
   H2O [cytosol] + ATP [cytosol] + Pb [cytosol] -> ADP [cytosol] + Phosphate [cytosol] + H+ [cytosol] + Pb [extracellular space]
   Genes: CLSA_RS20590 and CLSA_RS16305

3. glycine transport in/out via proton symport (rxn05582_c0), EC 2.A.3.1.-
   Glycine [extracellular space] + H+ [extracellular space] <-> Glycine [cytosol] + H+ [cytosol]
   Genes: CLSA_RS11640 and CLSA_RS11820 and CLSA_RS16755 and CLSA_RS09110

4. oligopeptide-transporting ATPase (rxn05542_c0), EC 3.6.3.23, 3.A.1.5.-
   H2O [cytosol] + ATP [cytosol] + L-alanylglycine [extracellular space] -> ADP [cytosol] + Phosphate [cytosol] + H+ [cytosol] + L-alanylglycine [cytosol]
   Genes: (CLSA_RS21155 and CLSA_RS10235) or CLSA_RS21165 or CLSA_RS21160 or (CLSA_RS10225 and CLSA_RS01895 and CLSA_RS21150)

5. Dipeptide transport via ABC system (ala-thr) (rxn05545_c0), EC 3.A.1.5.-
   H2O [cytosol] + ATP [cytosol] + ala-L-Thr-L [extracellular space] -> ADP [cytosol] + Phosphate [cytosol] + H+ [cytosol] + ala-L-Thr-L [cytosol]
   Genes: (CLSA_RS21155 and CLSA_RS10235) or CLSA_RS21165 or CLSA_RS21160 or (CLSA_RS10225 and CLSA_RS01895 and CLSA_RS21150)

6. phosphate ABC transporter permease protein (rxn11268_c0)
   PPi [cytosol] + H+ [cytosol] -> PPi [extracellular space] + H+ [extracellular space]
   Genes: CLSA_RS11490

7. Dipeptide transport via ABC system (ala-glu) (rxn05541_c0), EC 3.A.1.5.-
   H2O [cytosol] + ATP [cytosol] + ala-L-glu-L [extracellular space] -> ADP [cytosol] + Phosphate [cytosol] + H+ [cytosol] + ala-L-glu-L [cytosol]
   Genes: (CLSA_RS21155 and CLSA_RS10235) or CLSA_RS21165 or CLSA_RS21160 or (CLSA_RS10225 and CLSA_RS01895 and CLSA_RS21150)

8. salicin transport via PEP:Pyr PTS (rxn05647_c0)
   Phosphoenolpyruvate [cytosol] + Salicin [extracellular space] <-> Pyruvate [cytosol] + Salicin-6P [cytosol]
   Genes: ptsP [CLSA_RS01240] and CLSA_RS08700

9. Lactose transport via PEP:Pyr PTS (rxn10865_c0)
   Phosphoenolpyruvate [cytosol] + LACT [extracellular space] <-> Pyruvate [cytosol] + Lactose-6-phosphate [cytosol]
   Genes: CLSA_RS19775 or CLSA_RS19780 or CLSA_RS19775

10. glycerol-3-phosphate transport in via proton symport (rxn05578_c0)
   H+ [extracellular space] + Glycerol-3-phosphate [extracellular space] <-> H+ [cytosol] + Glycerol-3-phosphate [cytosol]
   Genes: pgtP [CLSA_RS13635]

11. Branched chain amino acid:H+ symporter (Leucine) (rxn05243_c0)
   H+ [extracellular space] + L-Leucine [extracellular space] <-> H+ [cytosol] + L-Leucine [cytosol]
   Genes: brnQ [CLSA_RS16175]

12. oligopeptide-transporting ATPase (rxn05539_c0), EC 3.6.3.23, 3.A.1.5.-
   H2O [cytosol] + ATP [cytosol] + Cys-Gly [extracellular space] -> ADP [cytosol] + Phosphate [cytosol] + H+ [cytosol] + Cys-Gly [cytosol]
   Genes: (CLSA_RS21155 and CLSA_RS10235) or CLSA_RS21165 or CLSA_RS21160 or (CLSA_RS10225 and CLSA_RS01895 and CLSA_RS21150)

13. Ammonia transport via diffusion (rxn05466_c0)
   NH3 [extracellular space] <-> NH3 [cytosol]
   Genes: CLSA_RS21495 and CLSA_RS09180 and CLSA_RS05845

14. hexanesulfonate transport via ABC system (rxn05585_c0)
   H2O [cytosol] + ATP [cytosol] + hexanesulfonate [extracellular space] -> ADP [cytosol] + Phosphate [cytosol] + H+ [cytosol] + hexanesulfonate [cytosol]
   Genes: CLSA_RS06260

15. oligopeptide-transporting ATPase (rxn05535_c0), EC 3.6.3.23, 3.A.1.5.-
   H2O [cytosol] + ATP [cytosol] + Gly-Met [extracellular space] -> ADP [cytosol] + Phosphate [cytosol] + H+ [cytosol] + Gly-Met [cytosol]
   Genes: (CLSA_RS21155 and CLSA_RS10235) or CLSA_RS21165 or CLSA_RS21160 or (CLSA_RS10225 and CLSA_RS01895 and CLSA_RS21150)

16. Glucose-6-phosphate transport via phosphate antiport (rxn05563_c0)
   2 Phosphate [cytosol] + D-glucose-6-phosphate [extracellular space] <-> 2 Phosphate [extracellular space] + D-glucose-6-phosphate [cytosol]
   Genes: uhpT [CLSA_RS01840]

17. cytochrome oxidase bo3 (ubiquinol-8: 2.5 protons) (rxn10113_c0)
   0.5 O2 [cytosol] + 2.5 H+ [cytosol] + Ubiquinol-8 [cytosol] -> H2O [cytosol] + 2.5 H+ [extracellular space] + Ubiquinone-8 [cytosol]
   Genes: CLSA_RS08885 and CLSA_RS08880 and CLSA_RS08295

18. Choline ABC transport (rxn05184_c0)
   H2O [cytosol] + ATP [cytosol] + Choline sulfate [extracellular space] -> ADP [cytosol] + Phosphate [cytosol] + H+ [cytosol] + Choline sulfate [cytosol]
   Genes: CLSA_RS07180

19. oligopeptide-transporting ATPase (rxn05533_c0), EC 3.6.3.23, 3.A.1.5.-
   H2O [cytosol] + ATP [cytosol] + ala-L-asp-L [extracellular space] -> ADP [cytosol] + Phosphate [cytosol] + H+ [cytosol] + ala-L-asp-L [cytosol]
   Genes: (CLSA_RS21155 and CLSA_RS10235) or CLSA_RS21165 or CLSA_RS21160 or (CLSA_RS10225 and CLSA_RS01895 and CLSA_RS21150)

20. Branched chain amino acid:H+ symporter (Isoleucine) (rxn05244_c0)
   H+ [extracellular space] + L-Isoleucine [extracellular space] <-> H+ [cytosol] + L-Isoleucine [cytosol]
   Genes: brnQ [CLSA_RS16175]

21. melibiose transport in via symport (rxn05612_c0)
   H+ [extracellular space] + Melibiose [extracellular space] <-> H+ [cytosol] + Melibiose [cytosol]
   Genes: CLSA_RS09450

22. Gly-Phe ABC transporters (rxn12850_c0), EC 3.A.1.5.-
   H2O [cytosol] + ATP [cytosol] + Gly-Phe [extracellular space] -> ADP [cytosol] + Phosphate [cytosol] + H+ [cytosol] + Gly-Phe [cytosol]
   Genes: (CLSA_RS21155 and CLSA_RS10235) or CLSA_RS21165 or CLSA_RS21160 or (CLSA_RS10225 and CLSA_RS01895 and CLSA_RS21150)

23. D-serine transport via proton symport (rxn05649_c0), EC 2.A.3.1.-
   H+ [extracellular space] + D-Serine [extracellular space] <-> H+ [cytosol] + D-Serine [cytosol]
   Genes: CLSA_RS11640 and CLSA_RS11820 and CLSA_RS16755 and CLSA_RS09110

24. SERt2 (rxn05307_c0), EC 2.A.42.-.-
   L-Serine [extracellular space] + H+ [extracellular space] <-> L-Serine [cytosol] + H+ [cytosol]
   Genes: CLSA_RS11640 and CLSA_RS11820 and CLSA_RS16755 and CLSA_RS09110

25. Aspartate-H+ symport (rxn05217_c0)
   L-Aspartate [extracellular space] + H+ [extracellular space] <-> L-Aspartate [cytosol] + H+ [cytosol]
   Genes: CLSA_RS04865 and CLSA_RS10490

26. Gly-Cys ABC transporters (rxn12848_c0), EC 3.A.1.5.-
   H2O [cytosol] + ATP [cytosol] + Gly-Cys [extracellular space] -> ADP [cytosol] + Phosphate [cytosol] + H+ [cytosol] + Gly-Cys [cytosol]
   Genes: (CLSA_RS21155 and CLSA_RS10235) or CLSA_RS21165 or CLSA_RS21160 or (CLSA_RS10225 and CLSA_RS01895 and CLSA_RS21150)

27. Xanthine ion-coupled transport (rxn05202_c0), EC 2.A.40.-.-
   H+ [extracellular space] + XAN [extracellular space] <-> H+ [cytosol] + XAN [cytosol]
   Genes: CLSA_RS08975

28. oligopeptide-transporting ATPase (rxn05547_c0), EC 3.6.3.23, 3.A.1.5.-
   H2O [cytosol] + ATP [cytosol] + Gly-Gln [extracellular space] -> ADP [cytosol] + Phosphate [cytosol] + H+ [cytosol] + Gly-Gln [cytosol]
   Genes: (CLSA_RS21155 and CLSA_RS10235) or CLSA_RS21165 or CLSA_RS21160 or (CLSA_RS10225 and CLSA_RS01895 and CLSA_RS21150)

29. riboflavin transport in via proton symport (rxn05645_c0)
   H+ [extracellular space] + Riboflavin [extracellular space] <-> H+ [cytosol] + Riboflavin [cytosol]
   Genes: CLSA_RS02785

30. ATP phosphohydrolase (vitamin B12-importing) (rxn05515_c0), EC 3.6.3.33
   H2O [cytosol] + ATP [cytosol] + Vitamin B12r [extracellular space] -> ADP [cytosol] + Phosphate [cytosol] + H+ [cytosol] + Vitamin B12r [cytosol]
   Genes: CLSA_RS15675 and CLSA_RS15670 and CLSA_RS15680

31. D-alanine transport via proton symport (rxn05494_c0), EC 2.A.3.1.-
   H+ [extracellular space] + D-Alanine [extracellular space] <-> H+ [cytosol] + D-Alanine [cytosol]
   Genes: (CLSA_RS11640 and CLSA_RS11820 and CLSA_RS16755 and CLSA_RS09110) or (CLSA_RS11640 and CLSA_RS11820 and CLSA_RS16755 and CLSA_RS09110)

32. Na+/malate symporter (rxn05207_c0)
   L-Malate [extracellular space] + Na+ [extracellular space] <-> L-Malate [cytosol] + Na+ [cytosol]
   Genes: CLSA_RS13915

33. Maltose permease MAL31 (rxn05605_c0), EC 2.A.56.-.-
   H+ [extracellular space] + L-Malate [extracellular space] <-> H+ [cytosol] + L-Malate [cytosol]
   Genes: CLSA_RS13915

34. monosaccharide-transporting ATPase (rxn05549_c0), EC 3.6.3.17
   H2O [cytosol] + ATP [cytosol] + Thyminose [extracellular space] -> ADP [cytosol] + Phosphate [cytosol] + H+ [cytosol] + Thyminose [cytosol]
   Genes: CLSA_RS17500 and CLSA_RS17495 and CLSA_RS07765 and CLSA_RS07760 and CLSA_RS17505 and rbsD [CLSA_RS07755] and rbsB [CLSA_RS07770]

35. Inorganic phosphate transporter (rxn05312_c0), EC 2.A.20.-.-
   Phosphate [cytosol] + H+ [cytosol] -> Phosphate [extracellular space] + H+ [extracellular space]
   Genes: CLSA_RS11490

36. L-tryptophan transport in via proton symport (rxn05663_c0), EC 2.A.3.1.-
   L-Tryptophan [extracellular space] + H+ [extracellular space] <-> L-Tryptophan [cytosol] + H+ [cytosol]
   Genes: CLSA_RS19310

37. Gly-Try ABC transporters (rxn12851_c0), EC 3.A.1.5.-
   H2O [cytosol] + ATP [cytosol] + Gly-Tyr [extracellular space] -> ADP [cytosol] + Phosphate [cytosol] + H+ [cytosol] + Gly-Tyr [cytosol]
   Genes: (CLSA_RS21155 and CLSA_RS10235) or CLSA_RS21165 or CLSA_RS21160 or (CLSA_RS10225 and CLSA_RS01895 and CLSA_RS21150)

38. Proton sodium antiport (rxn05209_c0)
   H+ [cytosol] + Na+ [extracellular space] <-> H+ [extracellular space] + Na+ [cytosol]
   Genes: nhaA [CLSA_RS15915] or CLSA_RS04575 or CLSA_RS04575

39. cobalt transport in/out via permease (no H+) (rxn10474_c0)
   Co2+ [cytosol] <-> Co2+ [extracellular space]
   Genes: CLSA_RS00790 and CLSA_RS15540 and CLSA_RS17590

40. L-methionine S-oxide transport via ABC system (rxn05613_c0)
   H2O [cytosol] + ATP [cytosol] + L-Methionine S-oxide [extracellular space] -> ADP [cytosol] + Phosphate [cytosol] + H+ [cytosol] + L-Methionine S-oxide [cytosol]
   Genes: CLSA_RS19385 and CLSA_RS19380

41. chlorideion transport out via diffusion (rxn10473_c0)
   Cl- [cytosol] <-> Cl- [extracellular space]
   Genes: CLSA_RS14860 and CLSA_RS15755

42. Transport of a-ketoglutarate, extracellular (rxn05493_c0), EC 2.A.1.6.-
   2-Oxoglutarate [extracellular space] + H+ [extracellular space] <-> 2-Oxoglutarate [cytosol] + H+ [cytosol]
   Genes: CLSA_RS13915

43. oligopeptide-transporting ATPase (rxn05544_c0), EC 3.6.3.23, 3.A.1.5.-
   H2O [cytosol] + ATP [cytosol] + Ala-Leu [extracellular space] -> ADP [cytosol] + Phosphate [cytosol] + H+ [cytosol] + Ala-Leu [cytosol]
   Genes: (CLSA_RS21155 and CLSA_RS10235) or CLSA_RS21165 or CLSA_RS21160 or (CLSA_RS10225 and CLSA_RS01895 and CLSA_RS21150)

44. nitrate-transporting ATPase (rxn05171_c0), EC 3.6.3.26, 7.3.2.e
   H2O [cytosol] + ATP [cytosol] + Nitrate [extracellular space] -> ADP [cytosol] + Phosphate [cytosol] + H+ [cytosol] + Nitrate [cytosol]
   Genes: CLSA_RS06250

45. nitrate transport in via proton symport (rxn05627_c0)
   H+ [extracellular space] + Nitrate [extracellular space] <-> H+ [cytosol] + Nitrate [cytosol]
   Genes: CLSA_RS12820 and CLSA_RS09105

46. ethanolamine transport in/out via proton symport (rxn05551_c0), EC 2.A.3.5.-
   H+ [extracellular space] + Aminoethanol [extracellular space] <-> H+ [cytosol] + Aminoethanol [cytosol]
   Genes: eat [CLSA_RS18400]

47. cysteate transport via ABC system (rxn05599_c0)
   H2O [cytosol] + ATP [cytosol] + L-Cysteate [extracellular space] -> ADP [cytosol] + Phosphate [cytosol] + H+ [cytosol] + L-Cysteate [cytosol]
   Genes: CLSA_RS06260

48. oligopeptide-transporting ATPase (rxn05537_c0), EC 3.6.3.23
   H2O [cytosol] + ATP [cytosol] + gly-asp-L [extracellular space] -> ADP [cytosol] + Phosphate [cytosol] + H+ [cytosol] + gly-asp-L [cytosol]
   Genes: (CLSA_RS21155 and CLSA_RS10235) or CLSA_RS21165 or CLSA_RS21160 or (CLSA_RS10225 and CLSA_RS01895 and CLSA_RS21150)

49. MOPS transport via ABC system (rxn05620_c0)
   H2O [cytosol] + ATP [cytosol] + MOPS [extracellular space] -> ADP [cytosol] + Phosphate [cytosol] + H+ [cytosol] + MOPS [cytosol]
   Genes: CLSA_RS06260

50. Hypoxanthine ion-coupled transport (rxn05201_c0)
   H+ [extracellular space] + HYXN [extracellular space] <-> H+ [cytosol] + HYXN [cytosol]
   Genes: CLSA_RS10950 and CLSA_RS06640

51. Dipeptide transport via ABC system (gly-pro-L) (rxn05538_c0), EC 3.A.1.5.-
   H2O [cytosol] + ATP [cytosol] + gly-pro-L [extracellular space] -> ADP [cytosol] + Phosphate [cytosol] + H+ [cytosol] + gly-pro-L [cytosol]
   Genes: (CLSA_RS21155 and CLSA_RS10235) or CLSA_RS21165 or CLSA_RS21160 or (CLSA_RS10225 and CLSA_RS01895 and CLSA_RS21150)

52. sulfate transport in via proton symport (rxn05651_c0), EC 2.A.53.-.-
   Sulfate [extracellular space] + H+ [extracellular space] <-> Sulfate [cytosol] + H+ [cytosol]
   Genes: CLSA_RS21505 and CLSA_RS08185

53. D-ribose transport out via ABC system (rxn05644_c0), EC 3.A.1.2.-
   H2O [cytosol] + ATP [cytosol] + D-Ribose [cytosol] -> ADP [cytosol] + Phosphate [cytosol] + H+ [cytosol] + D-Ribose [extracellular space]
   Genes: CLSA_RS17500 and CLSA_RS17495 and CLSA_RS07765 and CLSA_RS07760 and CLSA_RS17505 and rbsD [CLSA_RS07755] and rbsB [CLSA_RS07770]

54. Gly-Leu ABC transporters (rxn12849_c0), EC 3.A.1.5.-
   H2O [cytosol] + ATP [cytosol] + Gly-Leu [extracellular space] -> ADP [cytosol] + Phosphate [cytosol] + H+ [cytosol] + Gly-Leu [cytosol]
   Genes: (CLSA_RS21155 and CLSA_RS10235) or CLSA_RS21165 or CLSA_RS21160 or (CLSA_RS10225 and CLSA_RS01895 and CLSA_RS21150)

55. Biotin ABC transporter (rxn05223_c0)
   H2O [cytosol] + ATP [cytosol] + BIOT [extracellular space] -> ADP [cytosol] + Phosphate [cytosol] + H+ [cytosol] + BIOT [cytosol]
   Genes: CLSA_RS07890 and CLSA_RS11375 and CLSA_RS13580

56. O2 transport via diffusion (rxn05468_c0)
   O2 [extracellular space] <-> O2 [cytosol]

57. Vitamin ABC transport (rxn05187_c0)
   H2O [cytosol] + ATP [cytosol] + Vitamin B12 [extracellular space] -> ADP [cytosol] + Phosphate [cytosol] + H+ [cytosol] + Vitamin B12 [cytosol]
   Genes: CLSA_RS15675 and CLSA_RS15670 and CLSA_RS15680

58. Dipeptide transport via ABC system (gly-glu) (rxn05534_c0)
   H2O [cytosol] + ATP [cytosol] + gly-glu-L [extracellular space] -> ADP [cytosol] + Phosphate [cytosol] + H+ [cytosol] + gly-glu-L [cytosol]
   Genes: (CLSA_RS21155 and CLSA_RS10235) or CLSA_RS21165 or CLSA_RS21160 or (CLSA_RS10225 and CLSA_RS01895 and CLSA_RS21150)

59. L-valine transport in via proton symport (rxn05669_c0)
   H+ [extracellular space] + L-Valine [extracellular space] <-> H+ [cytosol] + L-Valine [cytosol]
   Genes: brnQ [CLSA_RS16175]

60. oligopeptide-transporting ATPase (rxn05540_c0), EC 3.6.3.23, 3.A.1.5.-
   H2O [cytosol] + ATP [cytosol] + Ala-Gln [extracellular space] -> ADP [cytosol] + Phosphate [cytosol] + H+ [cytosol] + Ala-Gln [cytosol]
   Genes: (CLSA_RS21155 and CLSA_RS10235) or CLSA_RS21165 or CLSA_RS21160 or (CLSA_RS10225 and CLSA_RS01895 and CLSA_RS21150)

61. Uracil permease (rxn05197_c0), EC 2.A.40.-.-
   H+ [extracellular space] + Uracil [extracellular space] <-> H+ [cytosol] + Uracil [cytosol]
   Genes: uraA [CLSA_RS12835]

62. Dipeptide transport via ABC system (met-ala) (rxn05536_c0), EC 3.A.1.5.-
   H2O [cytosol] + ATP [cytosol] + met-L-ala-L [extracellular space] -> ADP [cytosol] + Phosphate [cytosol] + H+ [cytosol] + met-L-ala-L [cytosol]
   Genes: (CLSA_RS21155 and CLSA_RS10235) or CLSA_RS21165 or CLSA_RS21160 or (CLSA_RS10225 and CLSA_RS01895 and CLSA_RS21150)

63. Dipeptide transport via ABC system (gly-asn) (rxn05546_c0), EC 3.A.1.5.-
   H2O [cytosol] + ATP [cytosol] + gly-asn-L [extracellular space] -> ADP [cytosol] + Phosphate [cytosol] + H+ [cytosol] + gly-asn-L [cytosol]
   Genes: (CLSA_RS21155 and CLSA_RS10235) or CLSA_RS21165 or CLSA_RS21160 or (CLSA_RS10225 and CLSA_RS01895 and CLSA_RS21150)

64. oligopeptide-transporting ATPase (rxn05543_c0), EC 3.6.3.23, 3.A.1.5.-
   H2O [cytosol] + ATP [cytosol] + Ala-His [extracellular space] -> ADP [cytosol] + Phosphate [cytosol] + H+ [cytosol] + Ala-His [cytosol]
   Genes: (CLSA_RS21155 and CLSA_RS10235) or CLSA_RS21165 or CLSA_RS21160 or (CLSA_RS10225 and CLSA_RS01895 and CLSA_RS21150)

65. Myo-inositol transporter 1 (rxn05593_c0)
   H+ [extracellular space] + L-Inositol [extracellular space] <-> H+ [cytosol] + L-Inositol [cytosol]
   Genes: CLSA_RS05935

66. CO2 transporter via diffusion (rxn05467_c0)
   CO2 [extracellular space] <-> CO2 [cytosol]

67. transport of 4-hydroxybenzyl alcohol [extraorganism-cytosol](passive) (rxn12376_c0)
   4-Hydroxy-benzylalcohol [cytosol] -> 4-Hydroxy-benzylalcohol [extracellular space]

68. Copper transport via ABC system (rxn10481_c0)
   H2O [cytosol] + ATP [cytosol] + Cu2+ [extracellular space] -> ADP [cytosol] + Phosphate [cytosol] + Cu2+ [cytosol] + H+ [cytosol]
   Genes: CLSA_RS20590 and CLSA_RS16305

69. Copper-transporting ATPase (rxn05528_c0), EC 3.6.3.-, 3.6.3.4, 3.A.3.-.-
   H2O [cytosol] + ATP [cytosol] + Cu2+ [cytosol] -> ADP [cytosol] + Phosphate [cytosol] + Cu2+ [extracellular space] + H+ [cytosol]
   Genes: CLSA_RS20590 and CLSA_RS16305

70. Mg2+-importing ATPase (rxn10571_c0), EC 3.6.3.2, 7.2.2.m
   H2O [cytosol] + ATP [cytosol] + Mg [extracellular space] -> ADP [cytosol] + Phosphate [cytosol] + H+ [cytosol] + Mg [cytosol]

71. magnesium transport in/out via permease (no H+) (rxn05616_c0), EC 1.A.35.-.-
   Mg [cytosol] <-> Mg [extracellular space]
   Genes: CLSA_RS00790 and CLSA_RS15540 and CLSA_RS17590

Genes: CLSA_RS19385, CLSA_RS19380, CLSA_RS20590, CLSA_RS16305, CLSA_RS11640, CLSA_RS11820, CLSA_RS16755, CLSA_RS09110, CLSA_RS21155, CLSA_RS10235, CLSA_RS21165, CLSA_RS21160, CLSA_RS10225, CLSA_RS01895, CLSA_RS21150, CLSA_RS11490, ptsP, CLSA_RS08700, pgtP, brnQ, CLSA_RS21495, CLSA_RS09180, CLSA_RS05845, CLSA_RS06260, uhpT, CLSA_RS08885, CLSA_RS08880, CLSA_RS08295, CLSA_RS07180, CLSA_RS09450, CLSA_RS04865, CLSA_RS10490, CLSA_RS19775, CLSA_RS19780, CLSA_RS08975, CLSA_RS02785, CLSA_RS15675, CLSA_RS15670, CLSA_RS15680, CLSA_RS13915, CLSA_RS17500, CLSA_RS17495, CLSA_RS07765, CLSA_RS07760, CLSA_RS17505, rbsD, rbsB, CLSA_RS19310, nhaA, CLSA_RS04575, CLSA_RS00790, CLSA_RS15540, CLSA_RS17590, CLSA_RS14860, CLSA_RS15755, CLSA_RS06250, eat, CLSA_RS12820, CLSA_RS09105, CLSA_RS10950, CLSA_RS06640, CLSA_RS21505, CLSA_RS08185, CLSA_RS07890, CLSA_RS11375, CLSA_RS13580, uraA, CLSA_RS05935